lista-GEM (LabFisUFV/lista-GEM): Glycolysis
Organism: an organism or community that the file does not name
64 reactions and 55 genes.
The model file names no subsystems; reactions are grouped by the subsystem or pathway that their identifiers have in BiGG, VMH, KEGG or MetaCyc, so a group may be only a fragment of its pathway.

1. 3-methyl-2-oxobutanoate decarboxylase (r_0062), EC 4.1.1.-, 4.1.1.1, 4.1.1.43, 4.1.1.74
   3-methyl-2-oxobutanoate + H+ → CO2 + isobutyraldehyde  (cytoplasm)
   Genes: ODQ73413.1
   Note: Included by getModelFromHomology

2. aldehyde dehydrogenase (isobutyl alcohol, NAD) (r_0182), EC 1.1.1.-, 1.1.1.1, 1.1.1.284
   H+ + isobutyraldehyde + NADH → isobutanol + NAD  (cytoplasm)
   Genes: ODQ68773.1 or ODQ69736.1 or ODQ73546.1
   Note: Included by getModelFromHomology

3. aldehyde dehydrogenase (isobutyl alcohol, NADP) (r_0184), EC 1.1.1.2
   H+ + isobutyraldehyde + NADPH → isobutanol + NADP(+)  (cytoplasm)
   Genes: ODQ69668.1 or ODQ70217.1 or ODQ70557.1 or ODQ71050.1 or ODQ71243.1 or ODQ72826.1
   Note: Included by getModelFromHomology

4. aldehyde dehydrogenase (acetaldehyde, NADP) (r_0173), EC 1.2.1.4
   acetaldehyde + H2O + NADP(+) → acetate + 2 H+ + NADPH  (cytoplasm)
   Genes: ODQ69191.1 or ODQ69510.1 or ODQ70419.1 or ODQ72007.1 or ODQ73381.1 or ODQ75322.1
   Note: Included by getModelFromHomology

5. acetyl-CoA synthetase (r_0112), EC 6.2.1.1
   acetate + ATP + CoA → acetyl-CoA + AMP + diphosphate  (cytoplasm)
   Genes: ODQ74542.1
   Note: Included by getModelFromHomology

6. aldehyde dehydrogenase (indole-3-acetaldehyde, NADP) (r_0177), EC 1.2.1.4
   H2O + indol-3-ylacetaldehyde + NADP(+) → 2 H+ + indole-3-acetate + NADPH  (cytoplasm)
   Genes: ODQ69191.1 or ODQ69510.1 or ODQ70419.1 or ODQ72007.1 or ODQ73381.1 or ODQ75322.1
   Note: Included by getModelFromHomology

7. 3-methyl-2-oxopentanoate decarboxylase (r_0064), EC 4.1.1.-, 4.1.1.1, 4.1.1.43, 4.1.1.74
   (S)-3-methyl-2-oxopentanoate + H+ → 2-methylbutanal + CO2  (cytoplasm)
   Genes: ODQ73413.1
   Note: Included by getModelFromHomology

8. aldehyde dehydrogenase (2-methylbutanol, NAD) (r_0166), EC 1.1.1.-, 1.1.1.1, 1.1.1.284
   2-methylbutanal + H+ + NADH → 2-methylbutanol + NAD  (cytoplasm)
   Genes: ODQ68773.1 or ODQ69736.1 or ODQ73546.1
   Note: Included by getModelFromHomology

9. aldehyde dehydrogenase (2-methylbutanol, NADP) (r_0168), EC 1.1.1.-, 1.1.1.2
   2-methylbutanal + H+ + NADPH → 2-methylbutanol + NADP(+)  (cytoplasm)
   Genes: ODQ68886.1 or ODQ69053.1 or ODQ69668.1 or ODQ70211.1 or ODQ70217.1 or ODQ70557.1 or ODQ70901.1 or ODQ71050.1 or ODQ71243.1 or ODQ71493.1 or ODQ71580.1 or ODQ72826.1 or ODQ73518.1 or ODQ74579.1 or ODQ75295.1 or ODQ76080.1
   Note: Included by getModelFromHomology

10. 4-methyl-2-oxopentanoate decarboxylase (r_0072), EC 4.1.1.-
   4-methyl-2-oxopentanoate + H+ → 3-methylbutanal + CO2  (cytoplasm)
   Genes: ODQ73413.1
   Note: Included by getModelFromHomology

11. aldehyde dehydrogenase (isoamyl alcohol, NAD) (r_0179), EC 1.1.1.-, 1.1.1.1, 1.1.1.284
   3-methylbutanal + H+ + NADH → isoamylol + NAD  (cytoplasm)
   Genes: ODQ68773.1 or ODQ69736.1 or ODQ73546.1
   Note: Included by getModelFromHomology

12. aldehyde dehydrogenase (isoamyl alcohol, NADP) (r_0181), EC 1.1.1.2
   3-methylbutanal + H+ + NADPH → isoamylol + NADP(+)  (cytoplasm)
   Genes: ODQ69668.1 or ODQ70217.1 or ODQ70557.1 or ODQ71050.1 or ODQ71243.1 or ODQ72826.1
   Note: Included by getModelFromHomology

13. acetyl-CoA synthetase nuclear (r_0114), EC 6.2.1.1
   acetate + ATP + CoA → acetyl-CoA + AMP + diphosphate  (nucleus)
   Genes: ODQ74542.1
   Note: Included by getModelFromHomology

14. mitochondrial alcohol dehydrogenase (r_0165), EC 1.1.1.1
   acetaldehyde + H+ + NADH → ethanol + NAD  (mitochondrion)
   Genes: ODQ68773.1 or ODQ69736.1
   Note: Included by getModelFromHomology

15. aldehyde dehydrogenase (2-methylbutanol, NAD) (r_0167), EC 1.1.1.1
   2-methylbutanal + H+ + NADH → 2-methylbutanol + NAD  (mitochondrion)
   Genes: ODQ68773.1 or ODQ69736.1
   Note: Included by getModelFromHomology

16. aldehyde dehydrogenase (2-phenylethanol, NAD) (r_0169), EC 1.1.1.-, 1.1.1.1, 1.1.1.284
   H+ + NADH + phenylacetaldehyde → 2-phenylethanol + NAD  (cytoplasm)
   Genes: ODQ68773.1 or ODQ69736.1 or ODQ73546.1
   Note: Included by getModelFromHomology

17. aldehyde dehydrogenase (2-phenylethanol, NAD) (r_0170), EC 1.1.1.1
   H+ + NADH + phenylacetaldehyde → 2-phenylethanol + NAD  (mitochondrion)
   Genes: ODQ68773.1 or ODQ69736.1
   Note: Included by getModelFromHomology

18. aldehyde dehydrogenase (2-phenylethanol, NADP) (r_0171), EC 1.1.1.2
   H+ + NADPH + phenylacetaldehyde → 2-phenylethanol + NADP(+)  (cytoplasm)
   Genes: ODQ69668.1 or ODQ70217.1 or ODQ70557.1 or ODQ71050.1 or ODQ71243.1 or ODQ72826.1
   Note: Included by getModelFromHomology

19. aldehyde dehydrogenase (3-aminopropanal, NAD) (r_0172), EC 1.2.1.3
   3-aminopropanal + H2O + NAD → beta-alanine + 2 H+ + NADH  (cytoplasm)
   Genes: ODQ69191.1 or ODQ69510.1 or ODQ70419.1 or ODQ70788.1 or ODQ72007.1 or ODQ73381.1 or ODQ75322.1
   Note: Included by getModelFromHomology

20. aldehyde dehydrogenase (acetylaldehyde, NAD) (r_0174), EC 1.2.1.5
   acetaldehyde + H2O + NAD → acetate + 2 H+ + NADH  (mitochondrion)
   Genes: ODQ69191.1 or ODQ69510.1 or ODQ70419.1 or ODQ71777.1 or ODQ72007.1 or ODQ73381.1 or ODQ75322.1
   Note: Included by getModelFromHomology

21. acetyl-CoA synthetase (r_0113), EC 6.2.1.1
   acetate + ATP + CoA → acetyl-CoA + AMP + diphosphate  (mitochondrion)
   Genes: ODQ74542.1
   Note: Included by getModelFromHomology

22. aldehyde dehydrogenase (acetylaldehyde, NADP) (r_0175), EC 1.2.1.5
   acetaldehyde + H2O + NADP(+) → acetate + 2 H+ + NADPH  (mitochondrion)
   Genes: ODQ69191.1 or ODQ69510.1 or ODQ70419.1 or ODQ71777.1 or ODQ72007.1 or ODQ73381.1 or ODQ75322.1
   Note: Included by getModelFromHomology

23. aldehyde dehydrogenase (indole-3-acetaldehyde, NAD) (r_0176), EC 1.2.1.5
   H2O + indol-3-ylacetaldehyde + NAD → 2 H+ + indole-3-acetate + NADH  (mitochondrion)
   Genes: ODQ69191.1 or ODQ69510.1 or ODQ70419.1 or ODQ71777.1 or ODQ72007.1 or ODQ73381.1 or ODQ75322.1
   Note: Included by getModelFromHomology

24. aldehyde dehydrogenase (indole-3-acetaldehyde, NADP) (r_0178), EC 1.2.1.5
   H2O + indol-3-ylacetaldehyde + NADP(+) → 2 H+ + indole-3-acetate + NADPH  (mitochondrion)
   Genes: ODQ69191.1 or ODQ69510.1 or ODQ70419.1 or ODQ71777.1 or ODQ72007.1 or ODQ73381.1 or ODQ75322.1
   Note: Included by getModelFromHomology

25. aldehyde dehydrogenase (isoamyl alcohol, NAD) (r_0180), EC 1.1.1.1
   3-methylbutanal + H+ + NADH → isoamylol + NAD  (mitochondrion)
   Genes: ODQ68773.1 or ODQ69736.1
   Note: Included by getModelFromHomology

26. aldehyde dehydrogenase (isobutyl alcohol, NAD) (r_0183), EC 1.1.1.1
   H+ + isobutyraldehyde + NADH → isobutanol + NAD  (mitochondrion)
   Genes: ODQ68773.1 or ODQ69736.1
   Note: Included by getModelFromHomology

27. aldehyde dehydrogenase (phenylacetaldehyde, NAD) (r_0185), EC 1.2.1.3
   H2O + NAD + phenylacetaldehyde → 2 H+ + NADH + phenylacetic acid  (cytoplasm)
   Genes: ODQ69191.1 or ODQ69510.1 or ODQ70419.1 or ODQ72007.1 or ODQ73381.1 or ODQ75322.1
   Note: Included by getModelFromHomology

28. aldehyde dehydrogenase (tryptophol, NAD) (r_0187), EC 1.1.1.1
   H+ + indol-3-ylacetaldehyde + NADH → NAD + tryptophol  (mitochondrion)
   Genes: ODQ68773.1 or ODQ69736.1
   Note: Included by getModelFromHomology

29. Aminobutyraldehyde dehydrogenase (r_0201), EC 1.2.1.5
   4-aminobutanal + H2O + NAD → gamma-aminobutyrate + 2 H+ + NADH  (mitochondrion)
   Genes: ODQ69191.1 or ODQ69510.1 or ODQ70419.1 or ODQ71777.1 or ODQ72007.1 or ODQ73381.1 or ODQ75322.1
   Note: Included by getModelFromHomology

30. D-fructose 1-phosphate D-glyceraldehyde-3-phosphate-lyase (r_0322), EC 4.1.2.13
   D-fructose 1-phosphate ⇌ D-glyceraldehyde + dihydroxyacetone phosphate  (cytoplasm)
   Genes: ODQ72705.1
   Note: Included by getModelFromHomology

31. fructose-bisphosphate aldolase (r_0450), EC 4.1.2.13
   D-fructose 1,6-bisphosphate ⇌ dihydroxyacetone phosphate + glyceraldehyde 3-phosphate  (cytoplasm)
   Genes: ODQ72705.1
   Note: Included by getModelFromHomology

32. sedoheptulose 1,7-bisphosphate D-glyceraldehyde-3-phosphate-lyase (r_0990), EC 4.1.2.13
   sedoheptulose 1,7-bisphosphate ⇌ D-erythrose 4-phosphate + dihydroxyacetone phosphate  (cytoplasm)
   Genes: ODQ72705.1
   Note: Included by getModelFromHomology

33. triose-phosphate isomerase (r_1054), EC 5.3.1.1
   dihydroxyacetone phosphate ⇌ glyceraldehyde 3-phosphate  (cytoplasm)
   Genes: ODQ69158.1 or ODQ69323.1
   Note: Included by getModelFromHomology

34. glyceraldehyde-3-phosphate dehydrogenase (r_0486), EC 1.2.1.12
   glyceraldehyde 3-phosphate + NAD + phosphate ⇌ 1,3-bisphospho-D-glycerate + H+ + NADH  (cytoplasm)
   Genes: ODQ75822.1
   Note: Included by getModelFromHomology

35. diphosphoglyceromutase (r_0356), EC 5.4.2.11
   1,3-bisphospho-D-glycerate ⇌ 2,3-bisphospho-D-glyceric acid + H+  (cytoplasm)
   Genes: ODQ73127.1
   Note: Identified by MENECO to produce biomass components

36. phosphoglycerate kinase (r_0892), EC 2.7.2.3
   1,3-bisphospho-D-glycerate + ADP ⇌ 3-phosphonato-D-glycerate(3-) + ATP  (cytoplasm)
   Genes: ODQ69690.1
   Note: Included by getModelFromHomology

37. phosphoglycerate mutase (r_0893), EC 5.4.2.11
   3-phosphonato-D-glycerate(3-) ⇌ 2-phospho-D-glyceric acid  (cytoplasm)
   Genes: ODQ73127.1 or ODQ76545.1
   Note: Identified by MENECO to produce biomass components

38. enolase (r_0366), EC 4.2.1.11
   2-phospho-D-glyceric acid ⇌ H2O + phosphoenolpyruvate  (cytoplasm)
   Genes: ODQ74427.1
   Note: Included by getModelFromHomology

39. pyruvate kinase (r_0962), EC 2.7.1.40
   ADP + H+ + phosphoenolpyruvate → ATP + pyruvate  (cytoplasm)
   Genes: ODQ76269.1
   Note: Included by getModelFromHomology

40. pyruvate decarboxylase (r_0959), EC 4.1.1.-, 4.1.1.1, 4.1.1.43, 4.1.1.74
   H+ + pyruvate → acetaldehyde + CO2  (cytoplasm)
   Genes: ODQ73413.1
   Note: Included by getModelFromHomology

41. acetaldehyde condensation (r_0095), EC 4.1.1.-, 4.1.1.1, 4.1.1.43, 4.1.1.74
   2 acetaldehyde → (R)-acetoin  (cytoplasm)
   Genes: ODQ73413.1
   Note: Included by getModelFromHomology

42. pyruvate decarboxylase (acetoin-forming) (r_0960), EC 4.1.1.-, 4.1.1.1, 4.1.1.43, 4.1.1.74
   acetaldehyde + H+ + pyruvate → (R)-acetoin + CO2  (cytoplasm)
   Genes: ODQ73413.1
   Note: Included by getModelFromHomology

43. alcohol dehydrogenase, (acetaldehyde to ethanol) (r_2115), EC 1.1.1.1
   acetaldehyde + H+ + NADH → ethanol + NAD  (cytoplasm)
   Genes: ODQ68773.1 or ODQ69736.1
   Note: Included by getModelFromHomology

44. alcohol dehydrogenase (ethanol to acetaldehyde) (r_0163), EC 1.1.1.1
   ethanol + NAD → acetaldehyde + H+ + NADH  (cytoplasm)
   Genes: ODQ68773.1 or ODQ69736.1
   Note: Included by getModelFromHomology

45. acetaldehyde dehydrogenase (r_2116), EC 1.2.1.3
   acetaldehyde + H2O + NAD → acetate + H+ + NADH  (cytoplasm)
   Genes: ODQ69191.1 or ODQ69510.1 or ODQ70419.1 or ODQ70788.1 or ODQ71777.1 or ODQ72007.1 or ODQ73381.1 or ODQ75322.1
   Note: Included by getModelFromHomology

46. formaldehyde dehydrogenase (r_0443), EC 1.1.1.-, 1.1.1.1, 1.1.1.284
   formaldehyde + glutathione + NAD → H+ + NADH + S-formylglutathione  (cytoplasm)
   Genes: ODQ73546.1
   Note: Included by getModelFromHomology

47. hexokinase (D-fructose:ATP) (r_0533), EC 2.7.1.1
   ATP + D-fructose → ADP + D-fructose 6-phosphate + H+  (cytoplasm)
   Genes: ODQ72957.1 or ODQ76220.1
   Note: Included by getModelFromHomology

48. glucose-6-phosphate isomerase (r_0467), EC 5.3.1.9
   D-glucose 6-phosphate ⇌ D-fructose 6-phosphate  (cytoplasm)
   Genes: ODQ75626.1
   Note: Included by getModelFromHomology

49. phosphofructokinase (r_0886), EC 2.7.1.11
   ATP + D-fructose 6-phosphate → ADP + D-fructose 1,6-bisphosphate + H+  (cytoplasm)
   Genes: ODQ68926.1
   Note: Included by getModelFromHomology

50. fructose-bisphosphatase (r_0449), EC 3.1.3.11
   D-fructose 1,6-bisphosphate + H2O → D-fructose 6-phosphate + phosphate  (cytoplasm)
   Genes: ODQ71522.1
   Note: Included by getModelFromHomology

51. hexokinase (D-glucose:ATP) (r_0534), EC 2.7.1.1, 2.7.1.2
   ATP + D-glucose → ADP + D-glucose 6-phosphate + H+  (cytoplasm)
   Genes: ODQ72957.1 or ODQ76220.1
   Note: Included by getModelFromHomology

52. phosphoglucomutase (r_0888), EC 5.4.2.2
   D-glucose 6-phosphate ⇌ D-glucose 1-phosphate  (cytoplasm)
   Genes: ODQ72706.1
   Note: Included by getModelFromHomology

53. hexokinase (D-mannose:ATP) (r_0535), EC 2.7.1.1
   ATP + D-mannose → ADP + D-mannose 6-phosphate + H+  (cytoplasm)
   Genes: ODQ72957.1 or ODQ76220.1
   Note: Included by getModelFromHomology

54. indole-3-pyruvate decarboxylase (r_0567), EC 4.1.1.-, 4.1.1.1, 4.1.1.43, 4.1.1.74
   H+ + indole-3-pyruvate → CO2 + indol-3-ylacetaldehyde  (cytoplasm)
   Genes: ODQ73413.1
   Note: Included by getModelFromHomology

55. aldehyde dehydrogenase (tryptophol, NAD) (r_0186), EC 1.1.1.-, 1.1.1.1, 1.1.1.284
   H+ + indol-3-ylacetaldehyde + NADH → NAD + tryptophol  (cytoplasm)
   Genes: ODQ68773.1 or ODQ69736.1 or ODQ73546.1
   Note: Included by getModelFromHomology

56. phosphoenolpyruvate carboxykinase (r_0884), EC 4.1.1.49
   ATP + oxaloacetate → ADP + CO2 + phosphoenolpyruvate  (cytoplasm)
   Genes: ODQ75488.1
   Note: Included by getModelFromHomology

57. phosphopentomutase (r_0907), EC 5.4.2.2, 5.4.2.7
   alpha-D-ribose 1-phosphate(2-) ⇌ ribose-5-phosphate  (cytoplasm)
   Genes: ODQ72706.1 or ODQ73134.1
   Note: Included by getModelFromHomology

58. pyruvate dehydrogenase (r_0961), EC 1.2.4.1, 1.8.1.4, 2.3.1.12
   CoA + NAD + pyruvate → acetyl-CoA + CO2 + NADH  (mitochondrion)
   Genes: ODQ70549.1 and ODQ74985.1 and ODQ76554.1 and ODQ71639.1 and ODQ75009.1
   Note: Included by getModelFromHomology

59. UDPglucose 4-epimerase (r_1070), EC 5.1.3.2, 5.1.3.3
   UDP-D-glucose ⇌ UDP-D-galactose  (cytoplasm)
   Genes: ODQ69622.1
   Note: Included by getModelFromHomology

60. glycine-cleavage complex (lipoamide) (r_0505), EC 1.2.4.2, 1.4.4.2, 1.8.1.4, 2.1.2.10, 2.3.1.61
   dihydrolipoamide + NAD → H+ + lipoamide + NADH  (mitochondrion)
   Genes: (ODQ72966.1 and ODQ76554.1 and ODQ74141.1) or (ODQ72966.1 and ODQ76554.1 and ODQ74141.1) or ODQ74141.1
   Note: Included by getModelFromHomology

61. oxoglutarate dehydrogenase (lipoamide) (r_0832), EC 1.2.4.2, 1.8.1.4, 2.3.1.61
   2-oxoglutarate + H+ + lipoamide → CO2 + S(8)-succinyldihydrolipoamide  (mitochondrion)
   Genes: ODQ72966.1 and ODQ76554.1 and ODQ74141.1
   Note: Included by getModelFromHomology

62. oxoglutarate dehydrogenase (dihydrolipoamide S-succinyltransferase) (r_0831), EC 1.2.4.2, 1.8.1.4, 2.3.1.61
   CoA + S(8)-succinyldihydrolipoamide → dihydrolipoamide + succinyl-CoA  (mitochondrion)
   Genes: ODQ72966.1 and ODQ76554.1 and ODQ74141.1
   Note: Included by getModelFromHomology

63. phosphofructokinase (s7p) (r_0887), EC 2.7.1.11
   ATP + sedoheptulose 7-phosphate → ADP + H+ + sedoheptulose 1,7-bisphosphate  (cytoplasm)
   Genes: ODQ68926.1
   Note: Included by getModelFromHomology

64. sedoheptulose bisphosphatase (r_2126), EC 3.1.3.37
   sedoheptulose 1,7-bisphosphate → phosphate + sedoheptulose 7-phosphate  (cytoplasm)
   Genes: ODQ74911.1
   Note: Included by getModelFromHomology

Genes: ODQ73413.1, ODQ74542.1, ODQ68773.1, ODQ69736.1, ODQ73546.1, ODQ68886.1, ODQ69053.1, ODQ69668.1, ODQ70211.1, ODQ70217.1, ODQ70557.1, ODQ70901.1, ODQ71050.1, ODQ71243.1, ODQ71493.1, ODQ71580.1, ODQ72826.1, ODQ73518.1, ODQ74579.1, ODQ75295.1, ODQ76080.1, ODQ69191.1, ODQ69510.1, ODQ70419.1, ODQ70788.1, ODQ72007.1, ODQ73381.1, ODQ75322.1, ODQ71777.1, ODQ72705.1, ODQ73127.1, ODQ74427.1, ODQ71522.1, ODQ75626.1, ODQ75822.1, ODQ72966.1, ODQ76554.1, ODQ74141.1, ODQ72957.1, ODQ76220.1, ODQ75488.1, ODQ68926.1, ODQ72706.1, ODQ69690.1, ODQ76545.1, ODQ73134.1, ODQ70549.1, ODQ74985.1, ODQ71639.1, ODQ75009.1, ODQ76269.1, ODQ69158.1, ODQ69323.1, ODQ69622.1, ODQ74911.1